One subsystem of scoGEM, a genome-scale metabolic model of Streptomyces coelicolor A3(2): 1 reaction.
The model file names no subsystems; reactions are grouped by the subsystem or pathway that their identifiers have in BiGG, VMH, KEGG or MetaCyc, so a group may be only a fragment of its pathway.

1. L-ascorbate peroxidase, EC 1.11.1.11
   L-ascorbate + Hydrogen peroxide + H+ → L-dehydro-ascorbate + 2 H2O  (cytoplasm)

Subsystem: L-ascorbate degradation V